A KEGG organism pathway
Organism: Erwinia pyrifoliae Ep1/96 (Prokaryotes > Bacteria > Enterobacteria > Erwinia)
Derived from the reference map by orthology, which does not show that the pathway is active here.

## Genes
* EpC_00450: NAD-dependent DNA ligase [K01972; EC 6.5.1.2]
* lig (EpC_11480): DNA ligase [K01972; EC 6.5.1.2]
* dnaB (EpC_33140): Replicative DNA helicase [K02314; EC 5.6.2.3]
* dnaG (EpC_04200): DNA primase [K02316; EC 2.7.7.101]
* polA (EpC_00250): DNA polymerase I [K02335; EC 2.7.7.7]
* dnaE (EpC_08840): DNA polymerase III subunit alpha [K02337; EC 2.7.7.7]
* dnaN (EpC_36690): DNA polymerase III subunit beta [K02338; EC 2.7.7.7]
* holC (EpC_03830): DNA polymerase III, chi subunit HolC [K02339; EC 2.7.7.7]
* holA (EpC_24840): DNA polymerase III, delta subunit [K02340; EC 2.7.7.7]
* holB (EpC_21420): DNA polymerase III, delta\' subunit [K02341; EC 2.7.7.7]
* dnaQ (EpC_27600): DNA polymerase III epsilon subunit [K02342; EC 2.7.7.7]
* dnaX (EpC_25870): DNA polymerase III subunit tau [K02343; EC 2.7.7.7]
* holD (EpC_06110): DNA polymerase III, psi subunit [K02344; EC 2.7.7.7]
* holE (EpC_15800): DNA polymerase III theta subunit [K02345; EC 2.7.7.7]
* EpC_30450: single-strand DNA-binding protein [K03111]
* ssb (EpC_32940): single-strand DNA-binding protein [K03111]
* rnhA (EpC_27610): ribonuclease H (RNase H) [K03469; EC 3.1.26.4]
* rnhB (EpC_08830): Ribonuclease HII [K03470; EC 3.1.26.4]

This pathway is DNA replication - Erwinia pyrifoliae Ep1/96.
KEGG pathway epy03030
Class: Genetic Information Processing > Replication and repair

A complex network of interacting proteins and enzymes is required for DNA replication. Generally, DNA replication follows a multistep enzymatic pathway. At the DNA replication fork, a DNA helicase (DnaB or MCM complex) precedes the DNA synthetic machinery and unwinds the duplex parental DNA in cooperation with the SSB or RPA. On the leading strand, replication occurs continuously in a 5 to 3 direction, whereas on the lagging strand, DNA replication occurs discontinuously by synthesis and joining of short Okazaki fragments. In prokaryotes, the leading strand replication apparatus consists of a DNA polymerase (pol III core), a sliding clamp (beta), and a clamp loader (gamma delta complex). The DNA primase (DnaG) is needed to form RNA primers. Normally, during replication of the lagging-strand DNA template, an RNA primer is removed either by an RNase H or by the 5 to 3 exonuclease activity of DNA pol I, and the DNA ligase joins the Okazaki fragments. In eukaryotes, three DNA polymerases (alpha, delta, and epsilon) have been identified. DNA primase forms a permanent complex with DNA polymerase alpha. PCNA and RFC function as a clamp and a clamp loader. FEN 1 and RNase H1 remove the RNA from the Okazaki fragments and DNA ligase I joins the DNA.
